Butanoate metabolism in Rickettsia heilongjiangensis (strain ATCC VR-1524 / 054)
Subsystem of Path2Models BMID000000141438, a genome-scale metabolic model of Rickettsia heilongjiangensis (strain ATCC VR-1524 / 054). It holds 19 reactions and 19 genes.
The model assigns no subsystems; reactions are grouped by the KEGG pathway of their KEGG reaction, so a group may be only a fragment of its pathway. Arrows are two-way because the pipeline did not curate directions.

1. (S)-3-Hydroxybutanoyl-CoA hydro-lyase, EC 4.2.1.-, 4.2.1.116, 4.2.1.17, 4.2.1.55
   H2O + crotonoyl-CoA(4-) <-> (S)-3-hydroxybutanoyl-CoA(4-)  (intracellular)
   Genes: Rh054_04586

2. (S)-3-Hydroxybutanoyl-CoA:NAD+ oxidoreductase, EC 1.1.1.157, 1.1.1.211, 1.1.1.35
   H(+) + NADH(2-) + acetoacetyl-CoA(4-) <-> (S)-3-hydroxybutanoyl-CoA(4-) + NAD(+)  (intracellular)
   Genes: Rh054_04586 or Rh054_04600

3. (S)-3-Hydroxybutanoyl-CoA 3-epimerase, EC 5.1.2.3
   (R)-3-hydroxybutanoyl-CoA(4-) <-> (S)-3-hydroxybutanoyl-CoA(4-)  (intracellular)
   Genes: Rh054_04586

4. (S)-3-Hydroxybutanoyl-CoA:NADP+ oxidoreductase, EC 1.1.1.157, 1.1.1.35
   H(+) + acetoacetyl-CoA(4-) + NADPH <-> (S)-3-hydroxybutanoyl-CoA(4-) + NADP(+)  (intracellular)
   Genes: Rh054_04586 or Rh054_04600

5. Succinate-semialdehyde:NADP+ oxidoreductase, EC 1.2.1.16, 1.2.1.79
   2 H(+) + succinate(2-) + NADPH <-> 4-oxobutanoate + H2O + NADP(+)  (intracellular)
   Genes: Rh054_03495 or MetaCyc_GI4V_640_MONOMER

6. R03545, EC 1.1.1.-
   H(+) + butanal + NADPH <-> butan-1-ol + NADP(+)  (intracellular)

7. butanal:NADP+ oxidoreductase (CoA-acylating), EC 1.2.1.10, 1.2.1.57
   H(+) + butanoyl-CoA + NADPH <-> butanal + CoA + NADP(+)  (intracellular)

8. Succinate-semialdehyde:NAD+ oxidoreductase, EC 1.2.1.16, 1.2.1.24
   2 H(+) + NADH(2-) + succinate(2-) <-> 4-oxobutanoate + H2O + NAD(+)  (intracellular)
   Genes: Rh054_03495

9. (R)-3-Hydroxybutanoate:NAD+ oxidoreductase, EC 1.1.1.30
   (R)-3-hydroxybutanoate + NAD(+) <-> H(+) + NADH(2-) + acetoacetate  (intracellular)
   Genes: Rh054_07415

10. succinyl-CoA:acetoacetate CoA-transferase, EC 2.8.3.5
   acetoacetate + succinyl-CoA(5-) <-> acetoacetyl-CoA(4-) + succinate(2-)  (intracellular)
   Genes: Rh054_04990 or Rh054_04995

11. Acetyl-CoA:acetyl-CoA C-acetyltransferase, EC 2.3.1.16, 2.3.1.9
   CoA + acetoacetyl-CoA(4-) <-> 2 acetyl-CoA(4-)  (intracellular)
   Genes: Rh054_06225

12. Acetyl-CoA:formate C-acetyltransferase, EC 1.97.1.4, 2.3.1.54
   CoA + pyruvate <-> acetyl-CoA(4-) + formate  (intracellular)
   Genes: Rh054_01970 or Rh054_01975 or Rh054_03905 or Rh054_04095 or Rh054_06745

13. pyruvate:ferredoxin 2-oxidoreductase (CoA-acetylating), EC 1.2.7.-, 1.2.7.1
   H(+) + CO(2) + reduced ferredoxin + acetyl-CoA(4-) <-> CoA + oxidized ferredoxin + pyruvate  (intracellular)
   Genes: Rh054_01970 or Rh054_01975 or Rh054_03905 or Rh054_04095 or Rh054_06745

14. Butanoyl-CoA:acetate CoA-transferase, EC 2.8.3.8
   acetyl-CoA(4-) + butyrate <-> butanoyl-CoA + acetate  (intracellular)
   Genes: MetaCyc_GI4V_899_MONOMER

15. Succinate:ubiquinone oxidoreductase, EC 1.3.5.1
   succinate(2-) + Ubiquinone <-> Ubiquinol + fumarate(2-)  (intracellular)
   Genes: Rh054_00425 or Rh054_00995 or Rh054_01005 or Rh054_01010

16. Maleate cis-trans-isomerase, EC 5.2.1.1
   fumarate(2-) <-> maleate(2-)  (intracellular)

17. 4-aminobutanoate:2-oxoglutarate aminotransferase, EC 2.6.1.19
   4-oxobutanoate + L-glutamate <-> 4-aminobutanoate + 2-oxoglutarate  (intracellular)

18. R04254, EC 2.3.1.-
   CoA + poly(3-hydroxybutyrate) <-> (R)-3-hydroxybutanoyl-CoA(4-)  (intracellular)
   Genes: Rh054_06230

19. (3R)-3-Hydroxybutanoyl-CoA hydro-lyase, EC 1.1.1.36, 4.2.1.55
   H2O + crotonoyl-CoA(4-) <-> (R)-3-hydroxybutanoyl-CoA(4-)  (intracellular)

Genes: Rh054_04586, Rh054_04600, Rh054_06225, Rh054_07415, Rh054_04990, Rh054_04995, Rh054_03495, MetaCyc_GI4V_640_MONOMER, Rh054_06230, Rh054_01970, Rh054_01975, Rh054_03905, Rh054_04095, Rh054_06745, Rh054_00425, Rh054_00995, Rh054_01005, Rh054_01010, MetaCyc_GI4V_899_MONOMER